Pathway: Nucleotide metabolism - Tateyamaria omphalii
KEGG pathway tom01232
Organism: Tateyamaria omphalii (Prokaryotes > Bacteria > Alphaproteobacteria > Tateyamaria)
Projected from a reference pathway through KEGG orthologs, so not all of it need apply to this organism.
Class: Pathway map

Guanine ribonucleotide biosynthesis, IMP => GDP,GTP (module M00050, complete in this genome)
1. IMP => Xanthosine 5'-phosphate. IMP + NAD+ + H2O <=> Xanthosine 5'-phosphate + NADH + H+ (R01130, EC 1.1.1.205). Catalysed by IMP dehydrogenase: BWR18_07525.
2. Xanthosine 5'-phosphate => GMP. ATP + Xanthosine 5'-phosphate + Ammonia <=> AMP + Diphosphate + GMP (R01230, EC 6.3.5.2). Catalysed by GMP synthase (glutamine-hydrolysing): BWR18_07865. Alternatively: ATP + Xanthosine 5'-phosphate + L-Glutamine + H2O <=> AMP + Diphosphate + GMP + L-Glutamate (R01231, EC 6.3.5.2). Catalysed by GMP synthase (glutamine-hydrolysing): BWR18_07865.
3. GMP <=> GDP. ATP + GMP <=> ADP + GDP (R00332, EC 2.7.4.8). Catalysed by guanylate kinase: BWR18_07015.
4. GDP <=> GTP. ATP + GDP <=> ADP + GTP (R00330, EC 2.7.4.6). Catalysed by nucleoside-diphosphate kinase: BWR18_06385.

Adenine ribonucleotide degradation, AMP => Urate (module M00958, complete in this genome)
1. AMP => IMP. Reaction R00181. No gene is listed for this step.
2. IMP => Inosine. IMP + H2O <=> Inosine + Orthophosphate (R01126, EC 3.1.3.5). Catalysed by 5'/3'-nucleotidase: BWR18_08555; 5'-nucleotidase / UDP-sugar diphosphatase: BWR18_03225.
3. From the substrate of step 1: AMP => Adenosine. AMP + H2O <=> Adenosine + Orthophosphate (R00183, EC 3.1.3.5). Catalysed by 5'/3'-nucleotidase: BWR18_08555; 5'-nucleotidase / UDP-sugar diphosphatase: BWR18_03225.
4. Adenosine => Inosine. Adenosine + H2O <=> Inosine + Ammonia (R01560, EC 3.5.4.4). Catalysed by purine-nucleoside/S-methyl-5'-thioadenosine phosphorylase / adenosine deaminase: BWR18_11410.
5. Inosine <=> Hypoxanthine. Inosine + Orthophosphate <=> Hypoxanthine + alpha-D-Ribose 1-phosphate (R01863, EC 2.4.2.1). Catalysed by purine-nucleoside phosphorylase: BWR18_01100; purine-nucleoside/S-methyl-5'-thioadenosine phosphorylase / adenosine deaminase: BWR18_11410.
6. Hypoxanthine => Xanthine. Hypoxanthine + NAD+ + H2O <=> Xanthine + NADH + H+ (R01768, EC 1.17.1.4). Catalysed by xanthine dehydrogenase YagR molybdenum-binding subunit: BWR18_18555; xanthine dehydrogenase YagS FAD-binding subunit: BWR18_18545; xanthine dehydrogenase small subunit: BWR18_12740; xanthine dehydrogenase large subunit: BWR18_12745; xanthine dehydrogenase YagT iron-sulfur-binding subunit: BWR18_18540.
7. Xanthine => Urate. Xanthine + NAD+ + H2O <=> Urate + NADH + H+ (R02103, EC 1.17.1.4). Catalysed by xanthine dehydrogenase YagR molybdenum-binding subunit: BWR18_18555; xanthine dehydrogenase YagS FAD-binding subunit: BWR18_18545; xanthine dehydrogenase small subunit: BWR18_12740; xanthine dehydrogenase large subunit: BWR18_12745; xanthine dehydrogenase YagT iron-sulfur-binding subunit: BWR18_18540.

Adenine ribonucleotide biosynthesis, IMP => ADP,ATP (module M00049, complete in this genome)
1. IMP => N6-(1,2-Dicarboxyethyl)-AMP. GTP + IMP + L-Aspartate <=> GDP + Orthophosphate + N6-(1,2-Dicarboxyethyl)-AMP (R01135, EC 6.3.4.4). Catalysed by adenylosuccinate synthase: BWR18_04715.
2. N6-(1,2-Dicarboxyethyl)-AMP => AMP. N6-(1,2-Dicarboxyethyl)-AMP <=> Fumarate + AMP (R01083, EC 4.3.2.2). Catalysed by adenylosuccinate lyase: BWR18_02205.
3. AMP <=> ADP. ATP + AMP <=> 2 ADP (R00127, EC 2.7.4.3). Catalysed by adenylate kinase: BWR18_13030, BWR18_20425.
4. ADP <=> ATP. ATP + NDP <=> ADP + Nucleoside triphosphate (R00331, EC 2.7.4.6). Catalysed by nucleoside-diphosphate kinase: BWR18_06385.

Guanine ribonucleotide degradation, GMP => Urate (module M00959, complete in this genome)
1. GMP => Guanosine. GMP + H2O <=> Guanosine + Orthophosphate (R01227, EC 3.1.3.5). Catalysed by 5'/3'-nucleotidase: BWR18_08555; 5'-nucleotidase / UDP-sugar diphosphatase: BWR18_03225.
2. Guanosine <=> Guanine. Guanosine + Orthophosphate <=> Guanine + alpha-D-Ribose 1-phosphate (R02147, EC 2.4.2.1). Catalysed by purine-nucleoside phosphorylase: BWR18_01100; purine-nucleoside/S-methyl-5'-thioadenosine phosphorylase / adenosine deaminase: BWR18_11410.
3. Guanine => Xanthine. Guanine + H2O <=> Xanthine + Ammonia (R01676, EC 3.5.4.3). Catalysed by guanine deaminase: BWR18_04025.
4. Xanthine => Urate. Reaction R02103 (BWR18_18555, BWR18_18545, BWR18_12740, BWR18_12745, BWR18_18540), as in step 7 of module M00958.

Deoxyribonucleotide biosynthesis, ADP/GDP/CDP/UDP => dATP/dGTP/dCTP/dUTP (module M00053, partly present)
1. ADP => dADP. dADP + Thioredoxin disulfide + H2O <=> Thioredoxin + ADP (R02017, EC 1.17.4.1). Catalysed by ribonucleoside-diphosphate reductase alpha chain: BWR18_08230, BWR18_12685.
2. dADP <=> dATP. ATP + dADP <=> ADP + dATP (R01137, EC 2.7.4.6). Catalysed by nucleoside-diphosphate kinase: BWR18_06385.
3. New starting compound: GDP => dGDP. dGDP + Thioredoxin disulfide + H2O <=> GDP + Thioredoxin (R02019, EC 1.17.4.1). Catalysed by ribonucleoside-diphosphate reductase alpha chain: BWR18_08230, BWR18_12685.
4. dGDP <=> dGTP. ATP + dGDP <=> ADP + dGTP (R01857, EC 2.7.4.6). Catalysed by nucleoside-diphosphate kinase: BWR18_06385.
5. New starting compound: CDP => dCDP. dCDP + Thioredoxin disulfide + H2O <=> Thioredoxin + CDP (R02024, EC 1.17.4.1). Catalysed by ribonucleoside-diphosphate reductase alpha chain: BWR18_08230, BWR18_12685.
6. dCDP <=> dCTP. ATP + dCDP <=> ADP + dCTP (R02326, EC 2.7.4.6). Catalysed by nucleoside-diphosphate kinase: BWR18_06385.
7. New starting compound: UDP <=> dUDP. dUDP + Thioredoxin disulfide + H2O <=> Thioredoxin + UDP (R02018, EC 1.17.4.1). Catalysed by ribonucleoside-diphosphate reductase alpha chain: BWR18_08230, BWR18_12685.
8. dUDP <=> dUTP. ATP + dUDP <=> ADP + dUTP (R02331, EC 2.7.4.6). Catalysed by nucleoside-diphosphate kinase: BWR18_06385.

Pyrimidine deoxyribonucleotide biosynthesis, UDP => dTTP (module M00938, partly present)
1. UDP <=> dUDP. Reaction R02018 (BWR18_08230, BWR18_12685), as in step 7 of module M00053.
2. dUDP <=> dUTP. Reaction R02331 (BWR18_06385), as in step 8 of module M00053.
3. dUTP => dUMP. dUTP + H2O <=> dUMP + Diphosphate (R02100, EC 3.6.1.23). Catalysed by dUTP diphosphatase: BWR18_18915.
4. dUMP => dTMP. 5,10-Methylenetetrahydrofolate + dUMP + NADPH + H+ <=> Tetrahydrofolate + dTMP + NADP+ (R06613, EC 2.1.1.148). Catalysed by thymidylate synthase (FAD): BWR18_04435.
5. dTMP => dTDP. ATP + dTMP <=> ADP + dTDP (R02094, EC 2.7.4.9). Catalysed by dTMP kinase: BWR18_02310.
6. dTDP <=> dTTP. ATP + dTDP <=> ADP + dTTP (R02093, EC 2.7.4.6). Catalysed by nucleoside-diphosphate kinase: BWR18_06385.

Pyrimidine ribonucleotide biosynthesis, UMP => UDP/UTP,CDP/CTP (module M00052, partly present)
1. UMP <=> UDP. Reaction R00158. No gene is listed for this step.
2. UDP <=> UTP. ATP + UDP <=> ADP + UTP (R00156, EC 2.7.4.6). Catalysed by nucleoside-diphosphate kinase: BWR18_06385.
3. UTP => CTP. ATP + UTP + Ammonia <=> ADP + Orthophosphate + CTP (R00571, EC 6.3.4.2). Catalysed by CTP synthase: BWR18_04685. Alternatively: ATP + UTP + L-Glutamine + H2O <=> ADP + Orthophosphate + CTP + L-Glutamate (R00573, EC 6.3.4.2). Catalysed by CTP synthase: BWR18_04685.
4. CTP <=> CDP. ATP + CDP <=> ADP + CTP (R00570, EC 2.7.4.6). Catalysed by nucleoside-diphosphate kinase: BWR18_06385.

Further reactions
  AMP => Adenine. AMP + H2O <=> Adenine + D-Ribose 5-phosphate (R00182, EC 3.2.2.4). Catalysed by AMP nucleosidase: BWR18_17365.
  Adenine <=> AMP. AMP + Diphosphate <=> Adenine + 5-Phospho-alpha-D-ribose 1-diphosphate (R00190, EC 2.4.2.7). Catalysed by adenine phosphoribosyltransferase: BWR18_10480.
  Adenine => Hypoxanthine. Adenine + H2O <=> Hypoxanthine + Ammonia (R01244, EC 3.5.4.2). Catalysed by adenine deaminase: BWR18_17370.
  Hypoxanthine => IMP. IMP + Diphosphate <=> Hypoxanthine + 5-Phospho-alpha-D-ribose 1-diphosphate (R01132, EC 2.4.2.8). Catalysed by hypoxanthine phosphoribosyltransferase: BWR18_07830.
  dGTP => Deoxyguanosine. dGTP + H2O <=> Deoxyguanosine + Triphosphate (R01856, EC 3.1.5.1). Catalysed by dGTPase: BWR18_08125.
  dGMP => Deoxyguanosine. dGMP + H2O <=> Deoxyguanosine + Orthophosphate (R01968, EC 3.1.3.5, 3.1.3.89). Catalysed by 5'/3'-nucleotidase: BWR18_08555; 5'-nucleotidase: BWR18_16415; 5'-nucleotidase / UDP-sugar diphosphatase: BWR18_03225.
  Deoxyguanosine <=> Guanine. Deoxyguanosine + Orthophosphate <=> Guanine + 2-Deoxy-D-ribose 1-phosphate (R01969, EC 2.4.2.1). Catalysed by purine-nucleoside phosphorylase: BWR18_01100.
  Guanine => GMP. GMP + Diphosphate <=> Guanine + 5-Phospho-alpha-D-ribose 1-diphosphate (R01229, EC 2.4.2.22, 2.4.2.8). Catalysed by hypoxanthine phosphoribosyltransferase: BWR18_07830; xanthine phosphoribosyltransferase: BWR18_08270.
  dGMP <=> dGDP. ATP + dGMP <=> ADP + dGDP (R02090, EC 2.7.4.8). Catalysed by guanylate kinase: BWR18_07015.
  Cytosine => Uracil. Cytosine + H2O <=> Uracil + Ammonia (R00974, EC 3.5.4.1). Catalysed by cytosine/creatinine deaminase: BWR18_00815, BWR18_14070, BWR18_15695.
  Uracil => UMP. UMP + Diphosphate <=> Uracil + 5-Phospho-alpha-D-ribose 1-diphosphate (R00966, EC 2.4.2.9). Catalysed by uracil phosphoribosyltransferase: BWR18_03050.
  UMP => Uridine. UMP + H2O <=> Uridine + Orthophosphate (R00963, EC 3.1.3.5). Catalysed by 5'/3'-nucleotidase: BWR18_08555; 5'-nucleotidase / UDP-sugar diphosphatase: BWR18_03225.
  CMP => Cytidine. CMP + H2O <=> Cytidine + Orthophosphate (R00511, EC 3.1.3.5). Catalysed by 5'/3'-nucleotidase: BWR18_08555; 5'-nucleotidase / UDP-sugar diphosphatase: BWR18_03225.
  CMP <=> CDP. ATP + CMP <=> ADP + CDP (R00512, EC 2.7.4.25). Catalysed by CMP/dCMP kinase: BWR18_03590.
  Cytidine => Uridine. Cytidine + H2O <=> Uridine + Ammonia (R01878, EC 3.5.4.5). Catalysed by cytidine deaminase: BWR18_03065.
  dUMP => dUDP. ATP + dUMP <=> ADP + dUDP (R02098, EC 2.7.4.9). Catalysed by dTMP kinase: BWR18_02310.
  dUMP => Deoxyuridine. dUMP + H2O <=> Deoxyuridine + Orthophosphate (R02102, EC 3.1.3.5, 3.1.3.89). Catalysed by 5'/3'-nucleotidase: BWR18_08555; 5'-nucleotidase: BWR18_16415; 5'-nucleotidase / UDP-sugar diphosphatase: BWR18_03225.
  Deoxyuridine => dUMP. ATP + Deoxyuridine <=> ADP + dUMP (R02099, EC 2.7.1.21). Catalysed by thymidine kinase: BWR18_11320.
  dCMP => Deoxycytidine. dCMP + H2O <=> Deoxycytidine + Orthophosphate (R01664, EC 3.1.3.5, 3.1.3.89). Catalysed by 5'/3'-nucleotidase: BWR18_08555; 5'-nucleotidase: BWR18_16415; 5'-nucleotidase / UDP-sugar diphosphatase: BWR18_03225.
  dCMP <=> dCDP. ATP + dCMP <=> ADP + dCDP (R01665, EC 2.7.4.25). Catalysed by CMP/dCMP kinase: BWR18_03590.
  Deoxycytidine => Deoxyuridine. Deoxycytidine + H2O <=> Deoxyuridine + Ammonia (R02485, EC 3.5.4.5). Catalysed by cytidine deaminase: BWR18_03065.
  dCTP => dUTP. dCTP + H2O <=> dUTP + Ammonia (R02325, EC 3.5.4.13). Catalysed by dCTP deaminase: BWR18_08085.
  dTMP => Thymidine. dTMP + H2O <=> Thymidine + Orthophosphate (R01569, EC 3.1.3.5, 3.1.3.89). Catalysed by 5'/3'-nucleotidase: BWR18_08555; 5'-nucleotidase: BWR18_16415; 5'-nucleotidase / UDP-sugar diphosphatase: BWR18_03225.
  Thymidine => dTMP. ATP + Thymidine <=> ADP + dTMP (R01567, EC 2.7.1.21). Catalysed by thymidine kinase: BWR18_11320.
  Thymidine <=> Thymine. Thymidine + Orthophosphate <=> Thymine + 2-Deoxy-D-ribose 1-phosphate (R01570, EC 2.4.2.4). Catalysed by thymidine phosphorylase: BWR18_03060.
  dTTP => dTMP. dTTP + H2O <=> dTMP + Diphosphate (R11323, EC 3.6.1.9, 3.6.1.-). Catalysed by nucleoside triphosphate diphosphatase: BWR18_06280; nucleoside triphosphate pyrophosphatase: BWR18_01440, BWR18_16550.
  Adenosine <=> Adenine. Adenosine + Orthophosphate <=> Adenine + alpha-D-Ribose 1-phosphate (R01561, EC 2.4.2.1). Catalysed by purine-nucleoside phosphorylase: BWR18_01100; purine-nucleoside/S-methyl-5'-thioadenosine phosphorylase / adenosine deaminase: BWR18_11410.
  Xanthine => Xanthosine 5'-phosphate. Xanthosine 5'-phosphate + Diphosphate <=> Xanthine + 5-Phospho-alpha-D-ribose 1-diphosphate (R02142, EC 2.4.2.22, 2.4.2.8). Catalysed by hypoxanthine phosphoribosyltransferase: BWR18_07830; xanthine phosphoribosyltransferase: BWR18_08270.
  Xanthosine 5'-phosphate => Xanthosine. Xanthosine 5'-phosphate + H2O <=> Xanthosine + Orthophosphate (R02719, EC 3.1.3.5). Catalysed by 5'/3'-nucleotidase: BWR18_08555; 5'-nucleotidase / UDP-sugar diphosphatase: BWR18_03225.
  Xanthosine <=> Xanthine. Xanthosine + Orthophosphate <=> Xanthine + alpha-D-Ribose 1-phosphate (R02297, EC 2.4.2.1). Catalysed by purine-nucleoside phosphorylase: BWR18_01100.
  ATP => AMP. ATP + H2O <=> AMP + Diphosphate (R00087, EC 3.6.1.9). Catalysed by nucleoside triphosphate diphosphatase: BWR18_06280.
  GTP => GMP. GTP + H2O <=> GMP + Diphosphate (R00426, EC 3.6.1.9). Catalysed by nucleoside triphosphate diphosphatase: BWR18_06280.
  UTP => UMP. UTP + H2O <=> UMP + Diphosphate (R00662, EC 3.6.1.9, 3.6.1.-). Catalysed by nucleoside triphosphate diphosphatase: BWR18_06280; nucleoside triphosphate pyrophosphatase: BWR18_01440, BWR18_16550.
  CTP => CMP. CTP + H2O <=> CMP + Diphosphate (R00515, EC 3.6.1.9, 3.6.1.-). Catalysed by nucleoside triphosphate diphosphatase: BWR18_06280; nucleoside triphosphate pyrophosphatase: BWR18_01440, BWR18_16550.
  XTP => Xanthosine 5'-phosphate. XTP + H2O <=> Xanthosine 5'-phosphate + Diphosphate (R02720, EC 3.6.1.66). Catalysed by XTP/dITP diphosphohydrolase: BWR18_16595.
  dIDP <=> dITP. ATP + dIDP <=> ADP + dITP (R03530, EC 2.7.4.6). Catalysed by nucleoside-diphosphate kinase: BWR18_06385.
  dITP => 2'-Deoxyinosine 5'-phosphate. dITP + H2O <=> 2'-Deoxyinosine 5'-phosphate + Diphosphate (R03531, EC 3.6.1.66). Catalysed by XTP/dITP diphosphohydrolase: BWR18_16595.
  2'-Deoxyinosine 5'-phosphate => Deoxyinosine. 2'-Deoxyinosine 5'-phosphate + H2O <=> Deoxyinosine + Orthophosphate (R12958, EC 3.1.3.5, 3.1.3.89). Catalysed by 5'/3'-nucleotidase: BWR18_08555; 5'-nucleotidase: BWR18_16415; 5'-nucleotidase / UDP-sugar diphosphatase: BWR18_03225.
  Deoxyinosine <=> Hypoxanthine. Deoxyinosine + Orthophosphate <=> Hypoxanthine + 2-Deoxy-D-ribose 1-phosphate (R02748, EC 2.4.2.1). Catalysed by purine-nucleoside phosphorylase: BWR18_01100.
  IDP <=> ITP. ATP + IDP <=> ADP + ITP (R00722, EC 2.7.4.6). Catalysed by nucleoside-diphosphate kinase: BWR18_06385.
  dAMP <=> dADP. ATP + dAMP <=> ADP + dADP (R01547, EC 2.7.4.3). Catalysed by adenylate kinase: BWR18_13030, BWR18_20425.
  dAMP => Deoxyadenosine. dAMP + H2O <=> Deoxyadenosine + Orthophosphate (R02088, EC 3.1.3.5, 3.1.3.89). Catalysed by 5'/3'-nucleotidase: BWR18_08555; 5'-nucleotidase: BWR18_16415; 5'-nucleotidase / UDP-sugar diphosphatase: BWR18_03225.
  Deoxyadenosine <=> Adenine. Deoxyadenosine + Orthophosphate <=> Adenine + 2-Deoxy-D-ribose 1-phosphate (R02557, EC 2.4.2.1). Catalysed by purine-nucleoside phosphorylase: BWR18_01100.

Modules complete in this genome
  Adenine ribonucleotide biosynthesis, IMP => ADP,ATP (M00049)
  Guanine ribonucleotide biosynthesis, IMP => GDP,GTP (M00050)
  Guanine ribonucleotide degradation, GMP => Urate (M00959)
  Adenine ribonucleotide degradation, AMP => Urate (M00958)
